Heme synthesis in Bacteroides ovatus CL03T12C18
Subsystem of AGORA2 Bacteroides ovatus CL03T12C18, a genome-scale metabolic model of Bacteroides ovatus CL03T12C18, version 2.01. It holds 5 reactions and 1 gene.

1. Coproporphyrinogen Oxidase (O2 Required) (CPPPGO), EC 1.3.3.3
   Coproporphyrinogen III + 2 H+ + O2 → 2 CO2 + 2 H2O + Protoporphyrinogen IX  (cytosol)
   Genes: HMPREF1070_RS08570

2. glutamate-1-semialdehyde aminotransferase (G1SAT), EC 5.4.3.8
   L-Glutamate 1-semialdehyde ⇌ 5-Amino-4-oxopentanoate  (cytosol)

3. Porphobilinogen Synthase (PPBNGS), EC 4.2.1.24
   2 5-Amino-4-oxopentanoate → 2 H2O + H+ + Porphobilinogen  (cytosol)

4. Hydroxymethylbilane Synthase (HMBS), EC 2.5.1.61, 4.3.1.8
   H2O + 4 Porphobilinogen → Hydroxymethylbilane + 4 Ammonium  (cytosol)

5. Uroporphyrinogen-Iii Synthase (UPP3S), EC 4.2.1.75
   Hydroxymethylbilane → H2O + Uroporphyrinogen III  (cytosol)